One subsystem of Model Exported from COBRA Toolbox (jensenlab/BacterAI), a genome-scale metabolic model of an organism or community that the file does not name: 5 reactions and 4 genes.
The model file names no subsystems; reactions are grouped by the subsystem or pathway that their identifiers have in BiGG, VMH, KEGG or MetaCyc, so a group may be only a fragment of its pathway.

1. Citrate oxaloacetate-lyase ((pro-3S)-CH2COO- -> acetyl-CoA), EC 2.3.3.1
   H2O + Acetyl-CoA + Oxaloacetate -> CoA + H+ + Citrate  (cytosol)
   Genes: SMU_671

2. citrate hydro-lyase, EC 4.2.1.3
   Citrate <-> H2O + cis-Aconitate  (cytosol)
   Genes: SMU_670

3. isocitrate hydro-lyase, EC 4.2.1.3
   H2O + cis-Aconitate <-> Isocitrate  (cytosol)
   Genes: SMU_670

4. Succinate:ubiquinone oxidoreductase, EC 1.3.5.4
   Fumarate + FMNH2 <-> Succinate + FMN  (cytosol)
   Genes: SMU_180

5. Succinate:CoA ligase (ADP-forming), EC 6.2.1.5
   ATP + CoA + Succinate -> ADP + Phosphate + Succinyl-CoA  (cytosol)
   Genes: SMU_Gap5

Genes: SMU_671, SMU_670, SMU_180, SMU_Gap5

Subsystem: Citrate cycle (TCA cycle)